Galactose metabolism in an organism or community that the file does not name
Subsystem of iCHO3K_cho_generic_unblocked (LewisLabUCSD/iCHO3K), a genome-scale metabolic model of an organism or community that the file does not name. It holds 12 reactions and 20 genes.
The model file names no subsystems; reactions are grouped by the subsystem or pathway that their identifiers have in BiGG, VMH, KEGG or MetaCyc, so a group may be only a fragment of its pathway.

1. galactokinase (GALK)
   atp c10h12n5o13p3 + d-galactose => adp c10h12n5o10p2 + alpha-d-galactose 1-phosphate + H+  (cytosol)
   Genes: 100757135 or 100752083

2. BiGGRxn35 (GALT), EC 2.7.7.10, 2.7.7.64
   alpha-d-galactose 1-phosphate + H+ + Uridine 5'-triphosphate <=> diphosphate + udpgalactose  (cytosol)
   Genes: 100752522

3. D-Galactose:NADP+ 1-oxidoreductase (GALOR), EC 1.1.1.21
   d-galactose + H+ + NADPH <=> galactitol + NADP+  (cytosol)
   Genes: 100751272 or 100689318 or 100689106

4. UTP-glucose-1-phosphate uridylyltransferase (GALU)
   d-glucose 1-phosphate + H+ + Uridine 5'-triphosphate <=> diphosphate + udpglucose  (cytosol)
   Genes: 100689325

5. Ketohexokinase (HMR_8761)
   atp c10h12n5o13p3 + d-tagatose => d-tagatofuranose 6-phosphate(2-) + adp c10h12n5o10p2 + H+  (cytosol)
   Genes: 100763359

6. Fructose-Bisphosphate Aldolase (HMR_8762)
   d-tagatofuranose 6-phosphate(2-) <=> dihydroxyacetone phosphate + d-glyceraldehyde  (cytosol)
   Genes: 100760749 or 100755179 or 100771717

7. D-Tagatose 1-Phosphate D-Glyceraldehyde-3-Phosphate-Lyase (FBA5)
   d-tagatose 1-phosphate <=> dihydroxyacetone phosphate + d-glyceraldehyde  (cytosol)
   Genes: 100755179

8. ketohexokinase (D-tagatose) (KHK3)
   atp c10h12n5o13p3 + d-tagatose => adp c10h12n5o10p2 + H+ + d-tagatose 1-phosphate  (cytosol)
   Genes: 100763359

9. b-galactosidase, extracellular (LACZe), EC 3.2.1.108, 3.2.1.23
   h2o + lactose c12h22o11 => d-galactose + d-glucose  (extracellular space)
   Genes: 100766856 or 100767446

10. b-galactosidase,lysosomal (LACZly), EC 3.2.1.108, 3.2.1.23
   h2o + lactose => d-galactose + d-glucose  (lysosome)
   Genes: (100772055 and 100767446 and 100753973 and 100689373) or (100772055 and 100767446)

11. sucrose hydrolyzing enxyme, extracellular (SUCRe), EC 2.4.1.10, 2.4.1.4, 2.4.1.9
   h2o + sucrose c12h22o11 => d-fructose + d-glucose  (extracellular space)
   Genes: 100773620

12. UDPgalactose:D-glucose 4-beta-D-galactosyltransferase, Golgi apparatus (UGALGTg), EC 2.4.1.22
   d-glucose + udpgalactose => H+ + lactose c12h22o11 + udp c9h11n2o12p2  (Golgi apparatus)
   Genes: (100689430 and 100758724) or (100689434 and 100758724)

Genes: 100755179, 100757135, 100752083, 100751272, 100689318, 100689106, 100752522, 100689325, 100763359, 100760749, 100771717, 100766856, 100767446, 100772055, 100753973, 100689373, 100773620, 100689430, 100758724, 100689434